Genome-scale model of Yarrowia lipolytica W29 (yhong075-sketch/iyali26_gem): Pantothenate and CoA biosynthesis
Organism: Yarrowia lipolytica
12 reactions and 10 genes.

- H2O + 3-methyl-2-oxobutanoate + 5,10-methylenetetrahydrofolate → 2-dehydropantoate + THF in the mitochondria. 3-methyl-2-oxobutanoate hydroxymethyltransferase (EC 2.1.2.11), encoded by YALI1_B24638g [YALI1B24638g].
- 2 H+_p+1 + 2-acetyllactic acid + NADPH → (R)-2,3-dihydroxy-3-methylbutanoate + NADP(+)_C21H28N7O17P3 in the mitochondria. acetohydroxy acid isomeroreductase (EC 1.1.1.86), encoded by YALI1_D03952g [YALI1D03952g].
- ATP + 3'-dephospho-CoA + 2 H+_p+1 → coenzyme A + ADP in the mitochondria. dephospho-CoA kinase (EC 2.7.1.24), encoded by YALI1_F13202g [YALI1F13202g].
- ATP + pantetheine → ADP + pantetheine 4'-phosphate in the cytoplasm. ATP:pantothenate 4'-phosphotransferase (EC 2.7.1.33), encoded by YALI1_D33780g [YALI1D33780g].
- ATP + pantetheine 4'-phosphate → 2 H+_p+1 + diphosphate + 3'-dephospho-CoA in the cytoplasm. pantetheine-phosphate adenylyltransferase (EC 2.7.7.3), encoded by YALI1_D24649g [YALI1D24649g].
- H+_p+1 + NADPH + 2-dehydropantoate → NADP(+)_C21H28N7O17P3 + (R)-pantoate in the cytoplasm. 2-dehydropantoate 2-reductase (EC 1.1.1.169), encoded by YALI1_F27761g [YALI1F27761g].
- (R)-pantoate + ATP + beta-alanine → AMP + diphosphate + (R)-pantothenate in the cytoplasm. pantothenate synthase (EC 6.3.2.1), encoded by YALI1_B08123g [YALI1B08123g].
- ATP + (R)-pantothenate → ADP + (R)-4'-phosphopantothenic acid in the cytoplasm. pantothenate kinase (EC 2.7.1.33), encoded by YALI1_D33780g [YALI1D33780g].
- CTP + L-cysteine + (R)-4'-phosphopantothenic acid → 3 H+_p+1 + CMP + diphosphate + N-[(R)-4-phosphonopantothenoyl]-L-cysteine in the cytoplasm. phosphopantothenate-cysteine ligase (EC 6.3.2.5), encoded by YALI1_C09380g [YALI1C09380g].
- 3 H+_p+1 + N-[(R)-4-phosphonopantothenoyl]-L-cysteine → carbon dioxide + pantetheine 4'-phosphate in the cytoplasm. phosphopantothenoylcysteine decarboxylase (EC 4.1.1.36), encoded by COBRAProtein572 [YALI1E07601g] and YALI1_C08173g [YALI1C08173g].
- ATP + 3'-dephospho-CoA + 2 H+_p+1 → coenzyme A + ADP in the cytoplasm. dephospho-CoA kinase (EC 2.7.1.24), encoded by YALI1_F13202g [YALI1F13202g].
- ATP + N-pantothenoylcysteine → H+_p+1 + ADP + N-[(R)-4-phosphonopantothenoyl]-L-cysteine in the cytoplasm. ATP:pantothenate 4'-phosphotransferase (EC 2.7.1.33), encoded by YALI1_D33780g [YALI1D33780g].